46867.0 (lanl/friendlyNets): Fatty acid biosynthesis
Organism: Clostridium chauvoei
24 reactions and 10 genes.
The model file names no subsystems; reactions are grouped by the subsystem or pathway that their identifiers have in BiGG, VMH, KEGG or MetaCyc, so a group may be only a fragment of its pathway.

reaction | equation | compartment | EC | gene rule | PMID
(3R)-3-Hydroxybutanoyl-[acyl-carrier-protein] hydro-lyase | (R)-3-Hydroxyoctanoyl-[acyl-carrier protein] ⇌ (2E)-Octenoyl-[acp] + H2O | cytosol | 2.3.1.85, 2.3.1.86, 4.2.1.58 | fabZ | -
(3R)-3-Hydroxybutanoyl-[acyl-carrier-protein] hydro-lyase | (R)-3-Hydroxybutanoyl-[acyl-carrier protein] ⇌ But-2-enoyl-[acyl-carrier protein] + H2O | cytosol | 4.2.1.58 | fabZ | -
(3R)-3-Hydroxypalmitoyl-[acyl-carrier-protein] hydro-lyase | HMA ⇌ (2E)-Tetradecenoyl-[acp] + H2O | cytosol | 2.3.1.85, 2.3.1.86, 4.2.1.59 | fabZ | -
(3R)-3-Hydroxypalmitoyl-[acyl-carrier-protein]:NADP+ oxidoreductase | R-3-hydroxypalmitoyl-acyl-carrierprotein- + NADP ⇌ 3-oxohexadecanoyl-acp + NADPH | cytosol | 1.1.1.100, 2.3.1.85, 2.3.1.86 | fabG or BTM20_RS00295 | -
(3R)-3-Hydroxydodecanoyl-[acyl-carrier-protein]:NADP+ oxidoreductase | D-3-Hydroxydodecanoyl-[acp] + NADP ⇌ NADPH + 3-oxododecanoyl-acp | cytosol | 1.1.1.100, 2.3.1.85, 2.3.1.86 | fabG or BTM20_RS00295 | -
(3R)-3-Hydroxydecanoyl-[acyl-carrier-protein]:NADP+ oxidoreductase | (R)-3-Hydroxydecanoyl-[acyl-carrier protein] + NADP ⇌ 3-oxodecanoyl-acp + NADPH + H+ | cytosol | 1.1.1.100, 2.3.1.85, 2.3.1.86 | fabG or BTM20_RS00295 | -
Oleoyl-[acyl-carrier-protein] hydrolase | hexadecanoyl-acp + H2O → Palmitate + ACP | cytosol | 2.3.1.85, 3.1.2.14 | BTM20_RS13320 | -
Malonyl-CoA:[acyl-carrier-protein] S-malonyltransferase | H+ + Malonyl-CoA + ACP ⇌ CoA + Malonyl-acyl-carrierprotein- | cytosol | 2.3.1.39, 2.3.1.85, 2.3.1.86 | fabD or acpP or acpP | -
butyryl-[acyl-carrier protein]:malonyl-[acyl-carrier-protein] C-acyltransferase (decarboxylating) | Butyryl-ACP + Malonyl-acyl-carrierprotein- → 3-Oxohexanoyl-[acp] + CO2 + ACP | cytosol | 2.3.1.179, 2.3.1.180, 2.3.1.41 | fabF | -
(3R)-3-Hydroxyhexanoyl-[acyl-carrier-protein]:NADP+ oxidoreductase | D-3-Hydroxyhexanoyl-[acp] + NADP ⇌ NADPH + 3-Oxohexanoyl-[acp] | cytosol | 1.1.1.100, 2.3.1.85, 2.3.1.86 | fabG or BTM20_RS00295 | -
acetyl-CoA:[acyl-carrier-protein] S-acetyltransferase | Acetyl-CoA + ACP ⇌ CoA + Acetyl-ACP | cytosol | 2.3.1.179, 2.3.1.180, 2.3.1.38 | acpP or acpP | -
Acyl-[acyl-carrier-protein]:malonyl-[acyl-carrier-protein] C-acyltransferase (decarboxylating) | Acetyl-ACP + Malonyl-acyl-carrierprotein- → CO2 + Acetoacetyl-ACP + ACP | cytosol | 2.3.1.179, 2.3.1.180, 2.3.1.41 | fabF | -
(3R)-3-Hydroxybutanoyl-[acyl-carrier protein]:NADP+ oxidoreductase | NADP + (R)-3-Hydroxybutanoyl-[acyl-carrier protein] ⇌ NADPH + Acetoacetyl-ACP | cytosol | 1.1.1.100, 2.3.1.85, 2.3.1.86 | fabG or BTM20_RS00295 | -
hexanoyl-[acyl-carrier protein]:malonyl-[acyl-carrier-protein] C-acyltransferase (decarboxylating) | Hexanoyl-ACP + H+ + Malonyl-acyl-carrierprotein- → 3-oxooctanoyl-acp + CO2 + ACP | cytosol | 2.3.1.179, 2.3.1.180, 2.3.1.41 | fabF | -
(3R)-3-Hydroxyoctanoyl-[acyl-carrier-protein]:NADP+ oxidoreductase | NADP + (R)-3-Hydroxyoctanoyl-[acyl-carrier protein] ⇌ NADPH + H+ + 3-oxooctanoyl-acp | cytosol | 1.1.1.100, 2.3.1.85, 2.3.1.86 | fabG or BTM20_RS00295 | -
FabH | Acetyl-CoA + Malonyl-acyl-carrierprotein- → Acetoacetyl-ACP + CoA + CO2 | cytosol | 2.3.1.180 | BTM20_RS06250 | -
Decanoyl-[acyl-carrier protein]:malonyl-[acyl-carrier-protein] C-acyltransferase (decarboxylating) | Decanoyl-ACP + Malonyl-acyl-carrierprotein- → 3-oxododecanoyl-acp + CO2 + ACP | cytosol | 2.3.1.179, 2.3.1.180, 2.3.1.41 | fabF | -
dodecanoyl-[acyl-carrier-protein]:malonyl-[acyl-carrier-protein] C-acyltransferase (decarboxylating) | Dodecanoyl-ACP + Malonyl-acyl-carrierprotein- → 3-oxotetradecanoyl-acp + CO2 + ACP | cytosol | 2.3.1.179, 2.3.1.180, 2.3.1.41 | fabF | -
(3R)-3-Hydroxytetradecanoyl-[acyl-carrier-protein]:NADP+ oxidoreductase | NADP + HMA ⇌ NADPH + 3-oxotetradecanoyl-acp | cytosol | 1.1.1.100, 2.3.1.85, 2.3.1.86 | fabG or BTM20_RS00295 | -
Tetradecanoyl-[acyl-carrier protein]:malonyl-[acyl-carrier-protein] C-acyltransferase (decarboxylating) | Myristoyl-ACP + Malonyl-acyl-carrierprotein- → CO2 + 3-oxohexadecanoyl-acp + ACP | cytosol | 2.3.1.179, 2.3.1.180, 2.3.1.41 | fabF | -
Octanoyl-[acyl-carrier protein]:malonyl-[acyl-carrier-protein] C-acyltransferase (decarboxylating) | Octanoyl-ACP + Malonyl-acyl-carrierprotein- → CO2 + 3-oxodecanoyl-acp + ACP | cytosol | 2.3.1.179, 2.3.1.180, 2.3.1.41 | fabF | -
(3R)-3-Hydroxybutanoyl-[acyl-carrier-protein] hydro-lyase | D-3-Hydroxyhexanoyl-[acp] ⇌ (2E)-Hexenoyl-[acp] + H2O | cytosol | 2.3.1.85, 2.3.1.86, 4.2.1.58 | fabZ | -
(3R)-3-Hydroxybutanoyl-[acyl-carrier-protein] hydro-lyase | D-3-Hydroxydodecanoyl-[acp] ⇌ (2E)-Dodecenoyl-[acp] + H2O | cytosol | 2.3.1.85, 2.3.1.86, 4.2.1.58 | fabZ | -
Acetyl-CoA:carbon-dioxide ligase (ADP-forming) | ATP + Acetyl-CoA + H2CO3 → ADP + Phosphate + H+ + Malonyl-CoA | cytosol | 6.4.1.2 | BTM20_RS06300 or accD | -